Pathway: Arginine biosynthesis - Cutibacterium acnes subsp. defendens ATCC 11828
KEGG pathway pad00220
Organism: Cutibacterium acnes subsp. defendens ATCC 11828 (Prokaryotes > Bacteria > Actinomycetota > Cutibacterium)
The steps and any description are KEGG's general ones. This genome's genes are matched to them by orthology.
Class: Metabolism > Amino acid metabolism

[Arginine biosynthesis, ornithine => arginine (module M00844, complete in this genome)]
1. Carbamoyl phosphate + L-Ornithine => L-Citrulline. Carbamoyl phosphate + L-Ornithine <=> Orthophosphate + L-Citrulline (R01398, EC 2.1.3.3). Catalysed by ornithine carbamoyltransferase: TIIST44_11545.
2. L-Citrulline + L-Aspartate => N-(L-Arginino)succinate. ATP + L-Citrulline + L-Aspartate <=> AMP + Diphosphate + N-(L-Arginino)succinate (R01954, EC 6.3.4.5). Catalysed by argininosuccinate synthase: TIIST44_03825.
3. N-(L-Arginino)succinate => L-Arginine + Fumarate. N-(L-Arginino)succinate <=> Fumarate + L-Arginine (R01086, EC 4.3.2.1). Catalysed by argininosuccinate lyase: TIIST44_07815.

[Ornithine-ammonia cycle (module M00978, partly present)]
1. Ammonia => L-Glutamine. ATP + L-Glutamate + Ammonia <=> ADP + Orthophosphate + L-Glutamine (R00253, EC 6.3.1.2). Catalysed by glutamine synthetase: TIIST44_11125, TIIST44_11160.
2. L-Glutamine => Carbamoyl phosphate. 2 ATP + L-Glutamine + HCO3- + H2O <=> 2 ADP + Orthophosphate + L-Glutamate + Carbamoyl phosphate (R00575, EC 6.3.5.5). Catalysed by carbamoyl-phosphate synthase large subunit: carB (TIIST44_09635); carbamoyl-phosphate synthase small subunit: TIIST44_09640.
3. Carbamoyl phosphate => L-Citrulline. Reaction R01398 (TIIST44_11545), as in step 1 of module M00844.
4. L-Citrulline => N-(L-Arginino)succinate. Reaction R01954 (TIIST44_03825), as in step 2 of module M00844.
5. N-(L-Arginino)succinate => L-Arginine. Reaction R01086 (TIIST44_07815), as in step 3 of module M00844.
6. L-Arginine => CO2 + Ammonia. Reaction R13308. No gene is listed for this step.

[Ornithine biosynthesis, glutamate => ornithine (module M00028, partly present)]
1. L-Glutamate => N-Acetyl-L-glutamate. Acetyl-CoA + L-Glutamate <=> CoA + N-Acetyl-L-glutamate (R00259, EC 2.3.1.1). Catalysed by glutamate N-acetyltransferase / amino-acid N-acetyltransferase: TIIST44_07800.
2. N-Acetyl-L-glutamate => N-Acetyl-L-glutamate 5-phosphate. ATP + N-Acetyl-L-glutamate <=> ADP + N-Acetyl-L-glutamate 5-phosphate (R02649, EC 2.7.2.8). Catalysed by acetylglutamate kinase: TIIST44_07805.
3. N-Acetyl-L-glutamate 5-phosphate => N-Acetyl-L-glutamate 5-semialdehyde. Reaction R03443. No gene is listed for this step.
4. N-Acetyl-L-glutamate 5-semialdehyde => N-Acetylornithine. N-Acetylornithine + 2-Oxoglutarate <=> N-Acetyl-L-glutamate 5-semialdehyde + L-Glutamate (R02283, EC 2.6.1.11). Catalysed by acetylornithine/N-succinyldiaminopimelate aminotransferase: TIIST44_07810.
5. N-Acetylornithine <=> L-Ornithine. N-Acetylornithine + L-Glutamate <=> L-Ornithine + N-Acetyl-L-glutamate (R02282, EC 2.3.1.35). Catalysed by glutamate N-acetyltransferase / amino-acid N-acetyltransferase: TIIST44_07800.

[Further reactions]
- L-Glutamate <=> Ammonia. L-Glutamate + NAD+ + H2O <=> 2-Oxoglutarate + Ammonia + NADH + H+ (R00243, EC 1.4.1.2). Catalysed by glutamate dehydrogenase: TIIST44_07950.
- Ammonia <=> Carbamoyl phosphate. ATP + Ammonia + HCO3- <=> ADP + Carbamoyl phosphate + H2O (R00150, EC 2.7.2.2). Catalysed by carbamate kinase: TIIST44_11540.
- L-Glutamate <=> Ammonia. L-Glutamate + NADP+ + H2O <=> 2-Oxoglutarate + Ammonia + NADPH + H+ (R00248, EC 1.4.1.4). Catalysed by glutamate dehydrogenase (NADP+): TIIST44_00570.
- L-Arginine <=> L-Citrulline. L-Arginine + H2O <=> L-Citrulline + Ammonia (R00552, EC 3.5.3.6). Catalysed by arginine deiminase: TIIST44_11550.
- L-Glutamine => Ammonia. L-Glutamine + H2O <=> L-Glutamate + Ammonia (R00256, EC 3.5.1.2, 6.3.5.5). Catalysed by carbamoyl-phosphate synthase large subunit: carB; carbamoyl-phosphate synthase small subunit: TIIST44_09640; phosphoribosylformylglycinamidine synthase subunit PurQ / glutaminase: TIIST44_02715.

[Compounds on the reference map, across all species]
CO2; Ammonia; L-Glutamate; 2-Oxoglutarate; L-Aspartate; L-Arginine; L-Glutamine; L-Ornithine; Urea; Fumarate; Carbamoyl phosphate; L-Citrulline; N-Acetylornithine; N-Acetyl-L-glutamate; Urea-1-carboxylate; N-Acetyl-L-glutamate 5-semialdehyde; N-(L-Arginino)succinate; N-Acetyl-L-glutamate 5-phosphate; N-Acetyl-L-citrulline; LysW-L-glutamate; LysW-L-glutamyl 5-phosphate; LysW-L-glutamate 5-semialdehyde; LysW-L-ornithine

[Modules complete in this genome]
- Arginine biosynthesis, ornithine => arginine (M00844)

[Related pathways]
- Citrate cycle (TCA cycle); Pyrimidine metabolism; Alanine, aspartate and glutamate metabolism; Arginine and proline metabolism; D-Amino acid metabolism; Nitrogen metabolism
